One subsystem of F_prausnitzii_A2165 (cumbof/muODE), a genome-scale metabolic model of an organism or community that the file does not name: 3 reactions and 1 gene.

1. L-Leucine:2-oxoglutarate aminotransferase, EC 2.6.1.42
   2-Oxoglutarate + L-Leucine ⇌ L-Glutamate + 4MOP  (cytosol)
   Genes: CP022479_1_1668

2. L-Valine:2-oxoglutarate aminotransferase, EC 2.6.1.42
   2-Oxoglutarate + L-Valine ⇌ L-Glutamate + 3-Methyl-2-oxobutanoate  (cytosol)
   Genes: CP022479_1_1668

3. L-Isoleucine:2-oxoglutarate aminotransferase, EC 2.6.1.42
   2-Oxoglutarate + L-Isoleucine ⇌ L-Glutamate + 3MOP  (cytosol)
   Genes: CP022479_1_1668

Subsystem: L-leucine degradation IV (Stickland reaction)